One subsystem of m9-EX_fer_e:2.91Context_Model (extrevaro/e-merlin), a genome-scale metabolic model of Pseudomonas putida KT2440: 76 reactions and 20 genes.
The model file names no subsystems; reactions are grouped by the subsystem or pathway that their identifiers have in BiGG, VMH, KEGG or MetaCyc, so a group may be only a fragment of its pathway.

reaction | equation | compartment | EC | gene rule | PMID
Glycerophosphodiester phosphodiesterase (Glycerophosphoethanolamine) | Sn-Glycero-3-phosphoethanolamine + H2O → Ethanolamine + Glycerol 3-phosphate + H+ | cytosol | 3.1.4.2, 3.1.4.46 | PP_2152 | -
Acyl-phosphate:glycerol-3-phosphate acyltransferase (C12:0) | Dodecanoly-phosphate (n-C12:0) + Glycerol 3-phosphate → 1-dodecanoyl-sn-glycerol 3-phosphate + H+ + Phosphate | cytosol | - | PP_0391 | -
Acyl-phosphate:glycerol-3-phosphate acyltransferase (C14:0) | Glycerol 3-phosphate + Tetradecanoyl-phosphate (n-C14:0) → 1-tetradecanoyl-sn-glycerol 3-phosphate + H+ + Phosphate | cytosol | - | PP_0391 | -
1-tetradecanoyl-sn-glycerol 3-phosphate O-acyltransferase (n-C14:0) | 1-tetradecanoyl-sn-glycerol 3-phosphate + Myristoyl-ACP (n-C14:0ACP) → Acyl carrier protein + 1,2-ditetradecanoyl-sn-glycerol 3-phosphate | cytosol | 2.3.1.51 | PP_0058 or PP_1844 | -
CDP-diacylglycerol synthetase (n-C14:0) | CTP C9H12N3O14P3 + H+ + 1,2-ditetradecanoyl-sn-glycerol 3-phosphate → CDP-1,2-ditetradecanoylglycerol + Diphosphate | cytosol | 2.7.7.41 | PP_1596 | -
Phosphatidylglycerol synthase (n-C14:0) | CDP-1,2-ditetradecanoylglycerol + Glycerol 3-phosphate → CMP C9H12N3O8P + H+ + Phosphatidylglycerophosphate (ditetradecanoyl, n-C14:0) | cytosol | - | PP_4097 | -
Phosphatidylglycerol phosphate phosphatase (n-C14:0) | H2O + Phosphatidylglycerophosphate (ditetradecanoyl, n-C14:0) → Phosphatidylglycerol (ditetradecanoyl, n-C14:0) + Phosphate | cytosol | - | PP_0520 | -
Phosphatidylserine syntase (n-C14:0) | CDP-1,2-ditetradecanoylglycerol + L-Serine → CMP C9H12N3O8P + H+ + Phosphatidylserine (ditetradecanoyl, n-C14:0) | cytosol | - | PP_3664 or PP_4677 | -
Phosphatidylserine decarboxylase (n-C14:0) | H+ + Phosphatidylserine (ditetradecanoyl, n-C14:0) → CO2 + Phosphatidylethanolamine (ditetradecanoyl, n-C14:0) | cytosol | - | PP_4908 | -
Acyl-phosphate:glycerol-3-phosphate acyltransferase (C14:1) | Glycerol 3-phosphate + Tetradecanoyl-phosphate (n-C14:1) → 1-tetradec-7-enoyl-sn-glycerol 3-phosphate + H+ + Phosphate | cytosol | - | PP_0391 | -
Acyl-phosphate:glycerol-3-phosphate acyltransferase (C16:0) | Glycerol 3-phosphate + Hexadecanoyl-phosphate (n-C16:0) → 1-hexadecanoyl-sn-glycerol 3-phosphate + H+ + Phosphate | cytosol | - | PP_0391 | -
1-hexadecanoyl-sn-glycerol 3-phosphate O-acyltransferase (n-C16:0) | 1-hexadecanoyl-sn-glycerol 3-phosphate + Palmitoyl-ACP (n-C16:0ACP) → Acyl carrier protein + 1,2-dihexadecanoyl-sn-glycerol 3-phosphate | cytosol | 2.3.1.51 | PP_0058 or PP_1844 | -
CDP-diacylglycerol synthetase (n-C16:0) | CTP C9H12N3O14P3 + H+ + 1,2-dihexadecanoyl-sn-glycerol 3-phosphate → CDP-1,2-dihexadecanoylglycerol + Diphosphate | cytosol | 2.7.7.41 | PP_1596 | -
Phosphatidylglycerol synthase (n-C16:0) | CDP-1,2-dihexadecanoylglycerol + Glycerol 3-phosphate → CMP C9H12N3O8P + H+ + Phosphatidylglycerophosphate (dihexadecanoyl, n-C16:0) | cytosol | 2.7.8.5 | PP_4097 | -
Phosphatidylglycerol phosphate phosphatase (n-C16:0) | H2O + Phosphatidylglycerophosphate (dihexadecanoyl, n-C16:0) → Phosphatidylglycerol (dihexadecanoyl, n-C16:0) + Phosphate | cytosol | 3.1.3.27 | PP_0520 | -
Phosphatidylserine syntase (n-C16:0) | CDP-1,2-dihexadecanoylglycerol + L-Serine → CMP C9H12N3O8P + H+ + Phosphatidylserine (dihexadecanoyl, n-C16:0) | cytosol | 2.7.8.8 | PP_3664 or PP_4677 | -
Phosphatidylserine decarboxylase (n-C16:0) | H+ + Phosphatidylserine (dihexadecanoyl, n-C16:0) → CO2 + Phosphatidylethanolamine (dihexadecanoyl, n-C16:0) | cytosol | 4.1.1.65 | PP_4908 | -
Acyl-phosphate:glycerol-3-phosphate acyltransferase (C16:1) | Glycerol 3-phosphate + Hexadecanoyl-phosphate (n-C16:1) → 1-hexadec-9-enoyl-sn-glycerol 3-phosphate + H+ + Phosphate | cytosol | - | PP_0391 | -
1-hexadec-7-enoyl-sn-glycerol 3-phosphate O-acyltransferase (n-C16:1) | 1-hexadec-9-enoyl-sn-glycerol 3-phosphate + Cis-hexadec-9-enoyl-[acyl-carrier protein] (n-C16:1) → Acyl carrier protein + 1,2-dihexadec-9-enoyl-sn-glycerol 3-phosphate | cytosol | 2.3.1.51 | PP_0058 or PP_1844 | -
CDP-diacylglycerol synthetase (n-C16:1) | CTP C9H12N3O14P3 + H+ + 1,2-dihexadec-9-enoyl-sn-glycerol 3-phosphate → CDP-1,2-dihexadec-9-enoylglycerol + Diphosphate | cytosol | 2.7.7.41 | PP_1596 | -
Phosphatidylglycerol synthase (n-C16:1) | CDP-1,2-dihexadec-9-enoylglycerol + Glycerol 3-phosphate → CMP C9H12N3O8P + H+ + Phosphatidylglycerophosphate (dihexadec-9-enoyl, n-C16:1) | cytosol | 2.7.8.5 | PP_4097 | -
Phosphatidylglycerol phosphate phosphatase (n-C16:1) | H2O + Phosphatidylglycerophosphate (dihexadec-9-enoyl, n-C16:1) → Phosphatidylglycerol (dihexadec-9-enoyl, n-C16:1) + Phosphate | cytosol | 3.1.3.27 | PP_0520 | -
Cyclopropane fatty acid synthase (Phosphatidylglycerol, n-C16:0) | 2 S-Adenosyl-L-methionine + Phosphatidylglycerol (dihexadec-9-enoyl, n-C16:1) → 2 S-Adenosyl-L-homocysteine + Cyclopropane phosphatidylglycerol (dihexadec-9,10-cyclo-anoyl, n-C16:0 cyclo) + 2 H+ | cytosol | 2.1.1.79 | PP_2734 or PP_5365 | -
Phosphatidylserine syntase (n-C16:1) | CDP-1,2-dihexadec-9-enoylglycerol + L-Serine → CMP C9H12N3O8P + H+ + Phosphatidylserine (dihexadec-9-enoyl, n-C16:1) | cytosol | 2.7.8.8 | PP_3664 or PP_4677 | -
Phosphatidylserine decarboxylase (n-C16:1) | H+ + Phosphatidylserine (dihexadec-9-enoyl, n-C16:1) → CO2 + Phosphatidylethanolamine (dihexadec-9enoyl, n-C16:1) | cytosol | 4.1.1.65 | PP_4908 | -
Cyclopropane fatty acid synthase (Phosphatidylethanolamine, n-C16:0) | 2 S-Adenosyl-L-methionine + Phosphatidylethanolamine (dihexadec-9enoyl, n-C16:1) → 2 S-Adenosyl-L-homocysteine + Cyclopropane phosphatidylethanolamine (dihexadec-9,10-cyclo-anoyl, n-C16:0 cyclo) + 2 H+ | cytosol | 2.1.1.79 | PP_2734 or PP_5365 | -
Acyl-phosphate:glycerol-3-phosphate acyltransferase (C18:0) | Glycerol 3-phosphate + Octadecanoyl-phosphate (n-C18:0) → 1-octadecanoyl-sn-glycerol 3-phosphate + H+ + Phosphate | cytosol | - | PP_0391 | -
1-octadecanoyl-sn-glycerol 3-phosphate O-acyltransferase (n-C18:0) | 1-octadecanoyl-sn-glycerol 3-phosphate + Octadecanoyl-ACP (n-C18:0ACP) → Acyl carrier protein + 1,2-dioctadecanoyl-sn-glycerol 3-phosphate | cytosol | 2.3.1.51 | PP_0058 or PP_1844 | -
CDP-diacylglycerol synthetase (n-C18:0) | CTP C9H12N3O14P3 + H+ + 1,2-dioctadecanoyl-sn-glycerol 3-phosphate → CDP-1,2-dioctadecanoylglycerol + Diphosphate | cytosol | 2.7.7.41 | PP_1596 | -
Phosphatidylglycerol synthase (n-C18:0) | CDP-1,2-dioctadecanoylglycerol + Glycerol 3-phosphate → CMP C9H12N3O8P + H+ + Phosphatidylglycerophosphate (dioctadecanoyl, n-C18:0) | cytosol | 2.7.8.5 | PP_4097 | -
Phosphatidylglycerol phosphate phosphatase (n-C18:0) | H2O + Phosphatidylglycerophosphate (dioctadecanoyl, n-C18:0) → Phosphatidylglycerol (dioctadecanoyl, n-C18:0) + Phosphate | cytosol | 3.1.3.27 | PP_0520 | -
Phosphatidylserine syntase (n-C18:0) | CDP-1,2-dioctadecanoylglycerol + L-Serine → CMP C9H12N3O8P + H+ + Phosphatidylserine (dioctadecanoyl, n-C18:0) | cytosol | 2.7.8.8 | PP_3664 or PP_4677 | -
Phosphatidylserine decarboxylase (n-C18:0) | H+ + Phosphatidylserine (dioctadecanoyl, n-C18:0) → CO2 + Phosphatidylethanolamine (dioctadecanoyl, n-C18:0) | cytosol | 4.1.1.65 | PP_4908 | -
Acyl-phosphate:glycerol-3-phosphate acyltransferase (C18:1) | Glycerol 3-phosphate + Octadecanoyl-phosphate (n-C18:1) → 1-octadec-11-enoyl-sn-glycerol 3-phosphate + H+ + Phosphate | cytosol | - | PP_0391 | -
1-octadec-7-enoyl-sn-glycerol 3-phosphate O-acyltransferase (n-C18:1) | 1-octadec-11-enoyl-sn-glycerol 3-phosphate + Cis-octadec-11-enoyl-[acyl-carrier protein] (n-C18:1) → Acyl carrier protein + 1,2-dioctadec-11-enoyl-sn-glycerol 3-phosphate | cytosol | 2.3.1.51 | PP_0058 or PP_1844 | -
CDP-diacylglycerol synthetase (n-C18:1) | CTP C9H12N3O14P3 + H+ + 1,2-dioctadec-11-enoyl-sn-glycerol 3-phosphate → CDP-1,2-dioctadec-11-enoylglycerol + Diphosphate | cytosol | 2.7.7.41 | PP_1596 | -
Phosphatidylglycerol synthase (n-C18:1) | CDP-1,2-dioctadec-11-enoylglycerol + Glycerol 3-phosphate → CMP C9H12N3O8P + H+ + Phosphatidylglycerophosphate (dioctadec-11-enoyl, n-C18:1) | cytosol | 2.7.8.5 | PP_4097 | -
Phosphatidylglycerol phosphate phosphatase (n-C18:1) | H2O + Phosphatidylglycerophosphate (dioctadec-11-enoyl, n-C18:1) → Phosphatidylglycerol (dioctadec-11-enoyl, n-C18:1) + Phosphate | cytosol | 3.1.3.27 | PP_0520 | -
Cyclopropane fatty acid synthase (Phosphatidylglycerol, n-C18:0) | 2 S-Adenosyl-L-methionine + Phosphatidylglycerol (dioctadec-11-enoyl, n-C18:1) → 2 S-Adenosyl-L-homocysteine + Cyclopropane phosphatidylglycerol (dioctadec-11,12-cyclo-anoyl, n-C18:0 cyclo) + 2 H+ | cytosol | 2.1.1.79 | PP_2734 | -
Phosphatidylserine syntase (n-C18:1) | CDP-1,2-dioctadec-11-enoylglycerol + L-Serine → CMP C9H12N3O8P + H+ + Phosphatidylserine (dioctadec-11-enoyl, n-C18:1) | cytosol | 2.7.8.8 | PP_3664 or PP_4677 | -
Phosphatidylserine decarboxylase (n-C18:1) | H+ + Phosphatidylserine (dioctadec-11-enoyl, n-C18:1) → CO2 + Phosphatidylethanolamine (dioctadec-11-enoyl, n-C18:1) | cytosol | 4.1.1.65 | PP_4908 | -
Cyclopropane fatty acid synthase (Phosphatidylethanolamine, n-C18:0) | 2 S-Adenosyl-L-methionine + Phosphatidylethanolamine (dioctadec-11-enoyl, n-C18:1) → 2 S-Adenosyl-L-homocysteine + Cyclopropane phosphatidylethanolamine (dioctadec-11,12-cyclo-anoyl, n-C18:0 cyclo) + 2 H+ | cytosol | 2.1.1.79 | PP_2734 | -
Glycerol-3-phosphate acyltransferase (C12:0) | Dodecanoyl-ACP (n-C12:0ACP) + Glycerol 3-phosphate → 1-dodecanoyl-sn-glycerol 3-phosphate + Acyl carrier protein | cytosol | 2.3.1.15 | PP_1520 | -
Glycerol-3-phosphate acyltransferase (C14:0) | Glycerol 3-phosphate + Myristoyl-ACP (n-C14:0ACP) → 1-tetradecanoyl-sn-glycerol 3-phosphate + Acyl carrier protein | cytosol | 2.3.1.15 | PP_1520 | -
Glycerol-3-phosphate acyltransferase (C14:1) | Glycerol 3-phosphate + Cis-tetradec-7-enoyl-[acyl-carrier protein] (n-C14:1) → 1-tetradec-7-enoyl-sn-glycerol 3-phosphate + Acyl carrier protein | cytosol | 2.3.1.15 | PP_1520 | -
Glycerol-3-phosphate acyltransferase (C16:0) | Glycerol 3-phosphate + Palmitoyl-ACP (n-C16:0ACP) → 1-hexadecanoyl-sn-glycerol 3-phosphate + Acyl carrier protein | cytosol | 2.3.1.15 | PP_1520 | -
Glycerol-3-phosphate acyltransferase (C16:1) | Glycerol 3-phosphate + Cis-hexadec-9-enoyl-[acyl-carrier protein] (n-C16:1) → 1-hexadec-9-enoyl-sn-glycerol 3-phosphate + Acyl carrier protein | cytosol | 2.3.1.15 | PP_1520 | -
Glycerol-3-phosphate acyltransferase (C18:0) | Glycerol 3-phosphate + Octadecanoyl-ACP (n-C18:0ACP) → 1-octadecanoyl-sn-glycerol 3-phosphate + Acyl carrier protein | cytosol | 2.3.1.15 | PP_1520 | -
Glycerol-3-phosphate acyltransferase (C18:1) | Glycerol 3-phosphate + Cis-octadec-11-enoyl-[acyl-carrier protein] (n-C18:1) → 1-octadec-11-enoyl-sn-glycerol 3-phosphate + Acyl carrier protein | cytosol | 2.3.1.15 | PP_1520 | -
Glycerophosphodiester phosphodiesterase (Glycerophosphoglycerol) | Glycerophosphoglycerol + H2O → Glycerol 3-phosphate + Glycerol + H+ | cytosol | 3.1.4.46 | PP_2152 | -
Lysophospholipase L1 (2-acylglycerophosphoethanolamine, n-C16:0) (periplasm) | 1-Acyl-sn-glycero-3-phosphoethanolamine (n-C16:0) + H2O → Sn-Glycero-3-phosphoethanolamine + H+ + Hexadecanoate (n-C16:0) | periplasm | - | PP_2318 | -
Lysophospholipase L1 (2-acylglycerophosphoethanolamine, n-C16:1) (periplasm) | 1-Acyl-sn-glycero-3-phosphoethanolamine (n-C16:1) + H2O → Sn-Glycero-3-phosphoethanolamine + H+ + Hexadecenoate (n-C16:1) | periplasm | - | PP_2318 | -
Lysophospholipase L1 (2-acylglycerophosphoethanolamine, n-C18:0) (periplasm) | 1-Acyl-sn-glycero-3-phosphoethanolamine (n-C18:0) + H2O → Sn-Glycero-3-phosphoethanolamine + H+ + Octadecanoate (n-C18:0) | periplasm | - | PP_2318 | -
Lysophospholipase L1  2 acylglycerophosphoethanolamine  n C181   periplasm | 1-Acyl-sn-glycero-3-phosphoethanolamine (n-C18:1) + H2O → Sn-Glycero-3-phosphoethanolamine + H+ + Vaccenic acid | periplasm | - | PP_2318 | -
Lysophospholipase L1 (2-acylglycerophosphoglycerol, n-C16:0) (periplasm) | 1-Acyl-sn-glycero-3-phosphoglycerol (n-C16:0) + H2O → Glycerophosphoglycerol + H+ + Hexadecanoate (n-C16:0) | periplasm | - | PP_2318 | -
Lysophospholipase L1 (2-acylglycerophosphoglycerol, n-C16:1) (periplasm) | 1-Acyl-sn-glycero-3-phosphoglycerol (n-C16:1) + H2O → Glycerophosphoglycerol + H+ + Hexadecenoate (n-C16:1) | periplasm | - | PP_2318 | -
Lysophospholipase L1 (2-acylglycerophosphoglycerol, n-C18:0) (periplasm) | 1-Acyl-sn-glycero-3-phosphoglycerol (n-C18:0) + H2O → Glycerophosphoglycerol + H+ + Octadecanoate (n-C18:0) | periplasm | - | PP_2318 | -
Lysophospholipase L1  2 acylglycerophosphoglycerol  n C181   periplasm | 1-Acyl-sn-glycero-3-phosphoglycerol (n-C18:1) + H2O → Glycerophosphoglycerol + H+ + Vaccenic acid | periplasm | - | PP_2318 | -
Phosphatidylserine syntase (n-C12:0) | CDP-1,2-didodecanoylglycerol + L-Serine → CMP C9H12N3O8P + H+ + Phosphatidylserine (didodecanoyl, n-C12:0) | cytosol | 2.7.8.8 | PP_3664 or PP_4677 | -
Phosphatidylserine syntase (n-C14:1) | CDP-1,2-ditetradec-7-enoylglycerol + L-Serine → CMP C9H12N3O8P + H+ + Phosphatidylserine (ditetradec-7-enoyl, n-C14:1) | cytosol | - | PP_3664 or PP_4677 | -
Choline phosphate phosphatase | Choline phosphate C5H13NO4P + H2O → Choline C5H14NO + Phosphate | cytosol | 3.1.3.75 | PP_5130 | -
Ethanolamine phosphate phosphatase | Ethanolamine phosphate C2H7NO4P + H2O → Ethanolamine + Phosphate | cytosol | 3.1.3.75 | PP_5130 | -
Cardiolipin synthase (periplasmic, n-C12:0) | 2 Phosphatidylglycerol (didodecanoyl, n-C12:0) ⇌ Cardiolipin (tetradodecanoyl, n-C12:0) + Glycerol | periplasm | - | PP_3264 or PP_5364 | -
Cardiolipin synthase (periplasmic, n-C14:0) | 2 Phosphatidylglycerol (ditetradecanoyl, n-C14:0) ⇌ Cardiolipin (tetratetradecanoyl, n-C14:0) + Glycerol | periplasm | - | PP_3264 or PP_5364 | -
Cardiolipin synthase (periplasmic, n-C14:1) | 2 Phosphatidylglycerol (ditetradec-7-enoyl, n-C14:1) ⇌ Cardiolipin (tetratetradec-7-enoyl, n-C14:1) + Glycerol | periplasm | - | PP_3264 or PP_5364 | -
Cardiolipin synthase (periplasmic, n-C16:0) | 2 Phosphatidylglycerol (dihexadecanoyl, n-C16:0) ⇌ Cardiolipin (tetrahexadecanoyl, n-C16:0) + Glycerol | periplasm | - | PP_3264 or PP_5364 | -
Cardiolipin synthase (periplasmic, n-C16:1) | 2 Phosphatidylglycerol (dihexadec-9-enoyl, n-C16:1) ⇌ Cardiolipin (tetrahexadec-9-enoyl, n-C16:1) + Glycerol | periplasm | - | PP_3264 or PP_5364 | -
Cardiolipin synthase (periplasmic, n-C18:0) | 2 Phosphatidylglycerol (dioctadecanoyl, n-C18:0) ⇌ Cardiolipin (tetraoctadecanoyl, n-C18:0) + Glycerol | periplasm | - | PP_3264 or PP_5364 | -
Cardiolipin synthase (periplasmic, n-C18:1) | 2 Phosphatidylglycerol (dioctadec-11-enoyl, n-C18:1) ⇌ Cardiolipin (tetraoctadec-11-enoyl, n-C18:1) + Glycerol | periplasm | - | PP_3264 or PP_5364 | -
Diacylglycerol kinase (n-C12:0) | 1,2-Diacyl-sn-glycerol (didodecanoyl, n-C12:0) + ATP C10H12N5O13P3 → ADP C10H12N5O10P2 + H+ + 1,2-didodecanoyl-sn-glycerol 3-phosphate | cytosol | - | PP_1636 or PP_2973 | -
Diacylglycerol kinase (n-C14:0) | 1,2-Diacyl-sn-glycerol (ditetradecanoyl, n-C14:0) + ATP C10H12N5O13P3 → ADP C10H12N5O10P2 + H+ + 1,2-ditetradecanoyl-sn-glycerol 3-phosphate | cytosol | - | PP_1636 or PP_2973 | -
Diacylglycerol kinase (n-C14:1) | 1,2-Diacyl-sn-glycerol (ditetradec-7-enoyl, n-C14:1) + ATP C10H12N5O13P3 → ADP C10H12N5O10P2 + H+ + 1,2-ditetradec-7-enoyl-sn-glycerol 3-phosphate | cytosol | - | PP_1636 or PP_2973 | -
Diacylglycerol kinase (n-C16:0) | 1,2-Diacyl-sn-glycerol (dihexadecanoyl, n-C16:0) + ATP C10H12N5O13P3 → ADP C10H12N5O10P2 + H+ + 1,2-dihexadecanoyl-sn-glycerol 3-phosphate | cytosol | 2.7.1.107 | PP_1636 or PP_2125 or PP_2973 | -
Diacylglycerol kinase (n-C16:1) | 1,2-Diacyl-sn-glycerol (dihexadec-9-enoyl, n-C16:1) + ATP C10H12N5O13P3 → ADP C10H12N5O10P2 + H+ + 1,2-dihexadec-9-enoyl-sn-glycerol 3-phosphate | cytosol | - | PP_1636 or PP_2973 | -
Diacylglycerol kinase (n-C18:0) | 1,2-Diacyl-sn-glycerol (dioctadecanoyl, n-C18:0) + ATP C10H12N5O13P3 → ADP C10H12N5O10P2 + H+ + 1,2-dioctadecanoyl-sn-glycerol 3-phosphate | cytosol | - | PP_1636 or PP_2973 | -
Diacylglycerol kinase (n-C18:1) | 1,2-Diacyl-sn-glycerol (dioctadec-11-enoyl, n-C18:1) + ATP C10H12N5O13P3 → ADP C10H12N5O10P2 + H+ + 1,2-dioctadec-11-enoyl-sn-glycerol 3-phosphate | cytosol | - | PP_1636 or PP_2973 | -

Subsystem: Glycerophospholipid metabolism